AGORA2 Staphylococcus aureus M0871: Nucleotide interconversion
Organism: Staphylococcus aureus M0871
67 reactions and 30 genes.

1. 2,3-Cyclic UMP 3-nucleotidohydrolase, EC 3.1.4.16
   2,3-cyclic UMP(1-) + H2O -> 3-UMP(2-) + H+  (cytosol)
   Genes: B465_RS08350 or B465_RS04555

2. 2,3-Cyclic CMP 3-nucleotidohydrolase, EC 3.1.4.16
   2,3-Cyclic CMP + H2O -> 3-cmp + H+  (cytosol)
   Genes: B465_RS08350 or B465_RS04555

3. 2,3-Cyclic AMP 3-nucleotidohydrolase, EC 3.1.4.16
   2,3-Cyclic AMP + H2O -> 3-AMP(2-) + H+  (cytosol)
   Genes: B465_RS08350 or B465_RS04555

4. 2,3-Cyclic GMP 3-nucleotidohydrolase, EC 3.1.4.16
   2,3-Cyclic GMP + H2O -> 3-GMP + H+  (cytosol)
   Genes: B465_RS08350 or B465_RS04555

5. Adenylate Kinase, EC 2.7.4.3
   AMP + ATP <-> 2 ADP  (cytosol)
   Genes: 1213729.3.2113_17.peg

6. adenylate kinase (Inorganic triphosphate), EC 2.7.4.3
   AMP + triphosphate(5-) <-> ADP + Diphosphate  (cytosol)
   Genes: B465_RS14710

7. Adentylate Kinase (GTP), EC 2.7.4.10, 2.7.4.4
   AMP + GTP <-> ADP + GDP  (cytosol)
   Genes: 1213729.3.2113_17.peg

8. Adenylate Cyclase, EC 4.6.1.1
   ATP -> 3,5-cyclic AMP(1-) + Diphosphate  (cytosol)
   Genes: B465_RS08250 or B465_RS08250

9. ADPribose Diphosphatase, EC 3.6.1.13
   ADPribose + H2O -> AMP + 2 H+ + alpha-D-Ribose 5-phosphate  (cytosol)
   Genes: B465_RS10850

10. 3, 5-Bisphosphate Nucleotidase, EC 3.1.3.7, 3.1.3.97
   H2O + adenosine 3,5-bismonophosphate(4-) -> AMP + phosphate  (cytosol)

11. ATPcytidine 5-Phosphotransferase, EC 2.7.1.213, 2.7.1.48
   ATP + Cytidine -> ADP + CMP + H+  (cytosol)
   Genes: B465_RS11395

12. cytidine kinase (GTP), EC 2.7.1.213, 2.7.1.48
   Cytidine + GTP -> CMP + GDP + H+  (cytosol)
   Genes: B465_RS11395

13. Cytidylate Kinase (CMP), EC 2.7.4.14, 2.7.4.25
   ATP + CMP <-> ADP + CDP  (cytosol)
   Genes: B465_RS10745

14. adenylate kinase (CTP)
   AMP + CTP <-> ADP + CDP  (cytosol)
   Genes: 1213729.3.2113_17.peg

15. Nucleoside-Diphosphate Kinase (ATP:CDP), EC 2.7.4.6
   ATP + CDP <-> ADP + CTP  (cytosol)
   Genes: B465_RS10705

16. ribonucleoside-triphosphate reductase (CTP), EC 1.17.4.2
   CTP + Reduced thioredoxin -> dCTP + H2O + Oxidized thioredoxin  (cytosol)
   Genes: B465_RS16615

17. adenylate kinase (dCTP)
   AMP + dCTP <-> ADP + dCDP  (cytosol)
   Genes: 1213729.3.2113_17.peg

18. Cytidylate Kinase (dCMP), EC 2.7.4.13, 2.7.4.14, 2.7.4.25
   ATP + dCMP <-> ADP + dCDP  (cytosol)
   Genes: B465_RS10745

19. Nucleoside-Diphosphate Kinase (ATP:dCDP), EC 2.7.4.6
   ATP + dCDP <-> ADP + dCTP  (cytosol)
   Genes: B465_RS10705

20. Ribonucleoside-Diphosphate Reductase (CDP), EC 1.17.4.1
   CDP + Reduced thioredoxin -> dCDP + H2O + Oxidized thioredoxin  (cytosol)
   Genes: B465_RS07365 and B465_RS07360 and B465_RS07370

21. Deoxyuridine Kinase (ATP:Deoxyuridine), EC 2.7.1.145, 2.7.1.21
   ATP + Deoxyuridine -> ADP + dUMP + H+  (cytosol)
   Genes: B465_RS14170

22. Thymidylate Synthase, EC 2.1.1.45
   dUMP + 5,10-Methylenetetrahydrofolate -> 7,8-Dihydrofolate + dTMP  (cytosol)
   Genes: 1213729.3.1289_20.peg

23. DTMP Kinase, EC 2.7.4.12, 2.7.4.13, 2.7.4.9
   ATP + dTMP -> ADP + dTDP  (cytosol)
   Genes: B465_RS06065

24. adenylate kinase (dTTP)
   AMP + dTTP <-> ADP + dTDP  (cytosol)
   Genes: 1213729.3.2113_17.peg

25. Nucleoside-Diphosphate Kinase (ATP:dTDP), EC 2.7.4.6
   ATP + dTDP <-> ADP + dTTP  (cytosol)
   Genes: B465_RS10705

26. Deoxyuridine Phosphorylase, EC 2.4.2.1, 2.4.2.2, 2.4.2.3, 2.4.2.4
   Deoxyuridine + phosphate <-> 2-Deoxy-D-ribose 1-phosphate + uracil  (cytosol)
   Genes: (B465_RS14265 or B465_RS04510) or B465_RS14255

27. Inosine hydrolase, EC 3.2.2.8
   H2O + Inosine -> Hypoxanthine + D-ribose  (cytosol)
   Genes: B465_RS05030

28. Nucleoside-Diphosphate Kinase (ATP:GDP), EC 2.7.4.6
   ATP + GDP <-> ADP + GTP  (cytosol)
   Genes: B465_RS10705

29. Nucleoside-Diphosphate Kinase (ATP:UDP), EC 2.7.4.6
   ATP + UDP <-> ADP + UTP  (cytosol)
   Genes: 1213729.3.1330_16.peg

30. CTP Synthase (NH3), EC 6.3.4.2
   ATP + Ammonium + UTP -> ADP + CTP + 2 H+ + phosphate  (cytosol)
   Genes: B465_RS14210

31. UTPcytidine 5-phosphotransferase, EC 2.7.1.48
   Cytidine + UTP -> CMP + H+ + UDP  (cytosol)
   Genes: B465_RS11395

32. ribonucleoside-triphosphate reductase (UTP), EC 1.17.4.2
   Reduced thioredoxin + UTP -> dUTP + H2O + Oxidized thioredoxin  (cytosol)
   Genes: B465_RS16615

33. adenylate kinase (dUTP)
   AMP + dUTP <-> ADP + dUDP  (cytosol)
   Genes: 1213729.3.2113_17.peg

34. Nucleoside-Diphosphate Kinase (ATP:dUDP), EC 2.7.4.6
   ATP + dUDP <-> ADP + dUTP  (cytosol)
   Genes: B465_RS10705

35. Uridine triphosphate:AMP phosphotransferase, EC 2.7.4.10
   AMP + UTP <-> ADP + UDP  (cytosol)
   Genes: 1213729.3.2113_17.peg

36. 5-Nucleotidase (AMP), EC 3.1.3.5
   AMP + H2O -> Adenosine + phosphate  (cytosol)
   Genes: B465_RS17220

37. Purine-Nucleoside Phosphorylase (Adenosine), EC 2.4.2.1
   Adenosine + phosphate <-> Adenine + alpha-D-Ribose 1-phosphate  (cytosol)
   Genes: B465_RS04510 or B465_RS14265

38. Purine-Nucleoside Phosphorylase (Xanthosine), EC 2.4.2.-, 2.4.2.1
   phosphate + xanthosine <-> alpha-D-Ribose 1-phosphate + Xanthine  (cytosol)
   Genes: B465_RS14265 or B465_RS04510

39. Ribonucleoside-Diphosphate Reductase (ADP), EC 1.17.4.1
   ADP + Reduced thioredoxin -> dADP + H2O + Oxidized thioredoxin  (cytosol)
   Genes: B465_RS07360 and B465_RS07370 and B465_RS07365

40. adenylate kinase (dATP)
   AMP + dATP <-> ADP + dADP  (cytosol)
   Genes: 1213729.3.2113_17.peg

41. guanylate kinase (GMPdATP), EC 2.7.4.8
   dATP + GMP <-> dADP + GDP  (cytosol)
   Genes: B465_RS09435

42. Nucleoside-Diphosphate Kinase (ATP:dADP), EC 2.7.4.6
   ATP + dADP <-> ADP + dATP  (cytosol)
   Genes: B465_RS10705

43. ATP:AMP Phosphotransferase Ec:2.7.4.11
   ATP + dAMP(2-) <-> ADP + dADP  (cytosol)
   Genes: B465_RS14710

44. Ribonucleoside-Diphosphate Reductase (GDP), EC 1.17.4.1
   GDP + Reduced thioredoxin -> dGDP + H2O + Oxidized thioredoxin  (cytosol)
   Genes: B465_RS07370 and B465_RS07360 and B465_RS07365

45. adenylate kinase (dGTP)
   AMP + dGTP <-> ADP + dGDP  (cytosol)
   Genes: 1213729.3.2113_17.peg

46. Deoxyguanylate Kinase (dGMP:ATP), EC 2.7.4.12, 2.7.4.13, 2.7.4.8
   ATP + dGMP <-> ADP + dGDP  (cytosol)
   Genes: B465_RS09435

47. Nucleoside-Diphosphate Kinase (ATP:dGDP), EC 2.7.4.6
   ATP + dGDP <-> ADP + dGTP  (cytosol)
   Genes: B465_RS10705

48. Ribonucleoside-Diphosphate Reductase (UDP), EC 1.17.4.1
   Reduced thioredoxin + UDP -> dUDP + H2O + Oxidized thioredoxin  (cytosol)
   Genes: B465_RS07360 and B465_RS07370 and B465_RS07365

49. ribonucleoside-triphosphate reductase (ATP), EC 1.17.4.2
   ATP + Reduced thioredoxin -> dATP + H2O + Oxidized thioredoxin  (cytosol)
   Genes: B465_RS16615

50. ribonucleoside-triphosphate reductase (GTP), EC 1.17.4.2
   GTP + Reduced thioredoxin -> dGTP + H2O + Oxidized thioredoxin  (cytosol)
   Genes: B465_RS16615

51. Thymidine Kinase (ATP:Thymidine), EC 2.7.1.145, 2.7.1.21
   ATP + Thymidine -> ADP + dTMP + H+  (cytosol)
   Genes: B465_RS14170

52. uridylate kinase (UMP), EC 2.7.4.22
   ATP + UMP -> ADP + UDP  (cytosol)

53. Adenylosuccinate Synthase, EC 6.3.4.4
   L-aspartate + GTP + IMP -> N6-(1,2-Dicarboxyethyl)-AMP + GDP + 2 H+ + phosphate  (cytosol)
   Genes: 1213729.3.2607.peg

54. ITPcytidine 5-phosphotransferase, EC 2.7.4.14
   Cytidine + ITP(3-) -> CMP + H+ + IDP(3-)  (cytosol)
   Genes: B465_RS10745

55. Nucleoside-Diphosphate Kinase (ATP:IDP), EC 2.7.4.6
   ATP + IDP(3-) <-> ADP + ITP(3-)  (cytosol)
   Genes: B465_RS10705

56. Deoxyadenosine Kinase, EC 2.7.1.145, 2.7.1.74, 2.7.1.76
   ATP + 2-deoxyadenosine -> ADP + dAMP(2-) + H+  (cytosol)
   Genes: (B465_RS06510 or B465_RS06505) and (B465_RS06505 or B465_RS06510)

57. 5-Nucleotidase (dAMP), EC 3.1.3.5, 3.1.3.89
   dAMP(2-) + H2O -> 2-deoxyadenosine + phosphate  (cytosol)
   Genes: B465_RS17220

58. Guanylate Kinase (GMP:ATP), EC 2.7.4.8
   ATP + GMP <-> ADP + GDP  (cytosol)
   Genes: B465_RS09435

59. GMP Reductase, EC 1.7.1.7
   GMP + 2 H+ + NADPH -> IMP + NADP+ + Ammonium  (cytosol)
   Genes: 1213729.3.1201.peg

60. IMP Dehydrogenase, EC 1.1.1.205
   H2O + IMP + NAD+ -> H+ + NADH + Xanthosine 5-phosphate  (cytosol)
   Genes: 1213729.3.337_21.peg

61. GMP Synthase, EC 6.3.5.2
   ATP + L-glutamine + H2O + Xanthosine 5-phosphate -> AMP + L-glutamate + GMP + 2 H+ + Diphosphate  (cytosol)
   Genes: 1213729.3.336_17.peg

62. 5-Nucleotidase (GMP), EC 3.1.3.5
   GMP + H2O -> Guanosine + phosphate  (cytosol)
   Genes: B465_RS17220

63. Guanosine ribohydrolase, EC 3.2.2.1
   Guanosine + H2O -> Guanine + D-ribose  (cytosol)
   Genes: B465_RS05030

64. 5-Nucleotidase (XMP), EC 3.1.3.5
   H2O + Xanthosine 5-phosphate -> phosphate + xanthosine  (cytosol)
   Genes: B465_RS17220

65. Xanthosine hydrolase, EC 3.2.2.8
   H2O + xanthosine -> D-ribose + Xanthine  (cytosol)
   Genes: B465_RS05030

66. 5-Nucleotidase (dGMP), EC 3.1.3.5, 3.1.3.89
   dGMP + H2O -> Deoxyguanosine + phosphate  (cytosol)
   Genes: B465_RS17220

67. ATP:Deoxyguanosine 5-Phosphotransferase, EC 2.7.1.113
   ATP + Deoxyguanosine -> ADP + dGMP + H+  (cytosol)
   Genes: (B465_RS06510 or B465_RS06505) and (B465_RS06510 or B465_RS06505)